One subsystem of SRR9205544.asm1 (Gibbons-Lab/2021_microbiome_course_data), a genome-scale metabolic model of an organism or community that the file does not name: 7 reactions and 6 genes.
The model file names no subsystems; reactions are grouped by the subsystem or pathway that their identifiers have in BiGG, VMH, KEGG or MetaCyc, so a group may be only a fragment of its pathway.

reaction | equation | compartment | EC | gene rule | PMID
Acetolactate synthase | H+ + Pyruvate + Thiamine diphosphate → CO2 + Hydroxy ethyl Thiamin diphosphate | cytosol | 2.2.1.6 | k141_15_41 | -
FADH2 dehydrogenase (menaquinone 7 as acceptor) | FADH2 + Menaquinone 7 → FAD + Menaquinol 7 | cytosol | - | k141_15_62 | -
Isocitrate:NADP+ oxidoreductase (decarboxylating) | Isocitrate + NADP+ ⇌ H+ + NADPH + Oxalosuccinate | cytosol | - | k141_92_104 | -
Oxalosuccinate carboxy-lyase (2-oxoglutarate-forming) | H+ + Oxalosuccinate → 2-Oxoglutarate + CO2 | cytosol | - | k141_92_104 | -
Phosphofructokinase (s7p) | ATP + Sedoheptulose 7-phosphate → ADP + Sedoheptulose 1,7-bisphosphate + H+ | cytosol | - | k141_92_109 | -
Pyruvate:menaquinone oxidoreductase | H2O + Menaquinone 7 + Pyruvate → Acetate + CO2 + Menaquinol 7 | cytosol | - | k141_7_43 | -
Succinate dehydrogenase dehydrogenase (menaquinone 8 as acceptor) | FAD + 2 H+ + Menaquinone 7 + Succinate → FADH2 + Fumarate + Menaquinol 7 | cytosol | - | k141_104_88 | -

Subsystem: Energy Production and Conversion